1_base (AuReMe/MeneVal): dTDP-N-acetylviosamine biosynthesis
Organism: an organism or community that the file does not name
3 reactions and 4 genes.

reaction | equation | compartment | EC | gene rule | PMID
dTDP-4-amino-4,6-dideoxy-D-glucose:2-oxoglutarate aminotransferase | 2-oxoglutarate + dTDP-viosamine <=> L-glutamate + dTDP-4-dehydro-6-deoxy-α-D-glucopyranose | cytosol | - | c4711 | -
Glucose-1-phosphate thymidylyltransferase | dTTP + H+ + α-D-glucopyranose 1-phosphate => dTDP-α-D-glucose + diphosphate | cytosol | - | (c4709) or (c2489) | -
dTDP-glucose 4,6-dehydratase | dTDP-α-D-glucose => H2O + dTDP-4-dehydro-6-deoxy-α-D-glucopyranose | cytosol | - | c4708 | -